One subsystem of AGORA2 Bacillus cereus HD73, a genome-scale metabolic model of Bacillus cereus HD73, version 2.01: 5 reactions and 8 genes.

- GTP + H2O → 7,8-dihydroneopterin 3-triphosphate(4-) + Formate + H+ in the cytosol. GTP Cyclohydrolase I (EC 3.5.4.16), encoded by 1053200.3.2414_1.peg. Rhea 17476; KEGG R00424; MetaNetX MNXR100453.
- 7,8-dihydroneopterin 3-triphosphate(4-) → 6-pyruvoyl-5,6,7,8-tetrahydropterin + triphosphate(5-) in the cytosol. 6-Pyruvoyltetrahydropterin Synthase (EC 4.2.3.12), encoded by WP_000368414.1. Rhea 22051; KEGG R04286; MetaNetX MNXR103331.
- 4a-hydroxytetrahydrobiopterin → 6,7-dihydrobiopterin + H2O in the cytosol. Tetrahydrobiopterin-4A-Carbinolamine Dehydratase, encoded by WP_000979538.1 or IG1_RS02750. MetaNetX MNXR104802.
- 6,7-dihydrobiopterin + H+ + NADH → NAD+ + 5,6,7,8-tetrahydrobiopterin in the cytosol. 6, 7-Dihydropteridine Reductase (EC 1.5.1.34), encoded by WP_001170939.1 or IG1_RS19370 or WP_001987238.1 or IG1_RS08120. MetaNetX MNXR97436.
- 6,7-dihydrobiopterin + H+ + NADPH → NADP+ + 5,6,7,8-tetrahydrobiopterin in the cytosol. NADPH:6, 7-Dihydropteridine Oxidoreductase Ec:1.5.1.34, encoded by WP_001170939.1 or IG1_RS19370 or IG1_RS08120 or WP_001987238.1. MetaNetX MNXR105334.

Genes: WP_001170939.1, IG1_RS19370, WP_001987238.1, IG1_RS08120, 1053200.3.2414_1.peg, WP_000368414.1, WP_000979538.1, IG1_RS02750

Subsystem: Tetrahydrobiopterin metabolism